One subsystem of modelKMX_hLF (edkerk/pcSecYeastSpecies), a genome-scale metabolic model of an organism or community that the file does not name: 21476 reactions and 269 genes (part 80 of 103).
The model file names no subsystems; reactions are grouped by the subsystem or pathway that their identifiers have in BiGG, VMH, KEGG or MetaCyc, so a group may be only a fragment of its pathway.

reaction | equation | compartment | EC | gene rule | PMID
antiport: H+ vs L-arginine [e]<=>[c] | L-arginine [cytoplasm] + H+ [extracellular] => H+ [cytoplasm] + L-arginine [extracellular] | several | - | KLMA_20485 | -
symport: H+, L-arginine [e]=>[c] | H+ [extracellular] + L-arginine [extracellular] => H+ [cytoplasm] + L-arginine [cytoplasm] | several | - | KLMA_30352 | -
antiport: H+ vs L-arginine [e]<=>[c] | L-arginine [cytoplasm] + H+ [extracellular] => H+ [cytoplasm] + L-arginine [extracellular] | several | - | KLMA_20592 | -
symport: H+, L-arginine [e]=>[c] | H+ [extracellular] + L-arginine [extracellular] => H+ [cytoplasm] + L-arginine [cytoplasm] | several | - | KLMA_50507 | -
antiport: H+ vs L-arginine [e]<=>[c] | L-arginine [cytoplasm] + H+ [extracellular] => H+ [cytoplasm] + L-arginine [extracellular] | several | - | KLMA_50233 | -
symport: H+, L-arginine [e]=>[c] | H+ [extracellular] + L-arginine [extracellular] => H+ [cytoplasm] + L-arginine [cytoplasm] | several | - | KLMA_10532 | -
antiport: H+ vs L-arginine [e]<=>[c] | L-arginine [cytoplasm] + H+ [extracellular] => H+ [cytoplasm] + L-arginine [extracellular] | several | - | KLMA_70354 | -
symport: H+, L-arginine [e]=>[c] | H+ [extracellular] + L-arginine [extracellular] => H+ [cytoplasm] + L-arginine [cytoplasm] | several | - | KLMA_10386 | -
antiport: H+ vs L-arginine [e]<=>[c] | L-arginine [cytoplasm] + H+ [extracellular] => H+ [cytoplasm] + L-arginine [extracellular] | several | - | KLMA_50433 | -
symport: H+, L-arginine [e]=>[c] | H+ [extracellular] + L-arginine [extracellular] => H+ [cytoplasm] + L-arginine [cytoplasm] | several | - | KLMA_70384 | -
antiport: H+ vs L-arginine [e]<=>[c] | L-arginine [cytoplasm] + H+ [extracellular] => H+ [cytoplasm] + L-arginine [extracellular] | several | - | KLMA_40096 | -
symport: H+, L-arginine [e]=>[c] | H+ [extracellular] + L-arginine [extracellular] => H+ [cytoplasm] + L-arginine [cytoplasm] | several | - | KLMA_80006 | -
antiport: H+ vs L-arginine [e]<=>[c] | L-arginine [cytoplasm] + H+ [extracellular] => H+ [cytoplasm] + L-arginine [extracellular] | several | - | KLMA_20544 | -
symport: H+, L-arginine [e]=>[c] | H+ [extracellular] + L-arginine [extracellular] => H+ [cytoplasm] + L-arginine [cytoplasm] | several | - | KLMA_80007 | -
antiport: H+ vs L-arginine [e]<=>[c] | L-arginine [cytoplasm] + H+ [extracellular] => H+ [cytoplasm] + L-arginine [extracellular] | several | - | KLMA_20151 | -
symport: H+, L-arginine [e]=>[c] | H+ [extracellular] + L-arginine [extracellular] => H+ [cytoplasm] + L-arginine [cytoplasm] | several | - | KLMA_10102 | -
antiport: H+ vs L-arginine [e]<=>[c] | L-arginine [cytoplasm] + H+ [extracellular] => H+ [cytoplasm] + L-arginine [extracellular] | several | - | KLMA_40084 | -
symport: H+, L-arginine [e]=>[c] | H+ [extracellular] + L-arginine [extracellular] => H+ [cytoplasm] + L-arginine [cytoplasm] | several | - | KLMA_70152 | -
antiport: H+ vs L-arginine [e]<=>[c] | L-arginine [cytoplasm] + H+ [extracellular] => H+ [cytoplasm] + L-arginine [extracellular] | several | - | KLMA_50139 | -
symport: H+, L-arginine [e]=>[c] | H+ [extracellular] + L-arginine [extracellular] => H+ [cytoplasm] + L-arginine [cytoplasm] | several | - | KLMA_80122 | -
antiport: H+ vs L-arginine [e]<=>[c] | L-arginine [cytoplasm] + H+ [extracellular] => H+ [cytoplasm] + L-arginine [extracellular] | several | - | KLMA_80068 | -
symport: H+, L-arginine [e]=>[c] | H+ [extracellular] + L-arginine [extracellular] => H+ [cytoplasm] + L-arginine [cytoplasm] | several | - | KLMA_40123 | -
antiport: H+ vs L-arginine [e]<=>[c] | L-arginine [cytoplasm] + H+ [extracellular] => H+ [cytoplasm] + L-arginine [extracellular] | several | - | KLMA_80174 | -
symport: H+, L-arginine [e]=>[c] | H+ [extracellular] + L-arginine [extracellular] => H+ [cytoplasm] + L-arginine [cytoplasm] | several | - | KLMA_10005 | -
antiport: H+ vs L-arginine [e]<=>[c] | L-arginine [cytoplasm] + H+ [extracellular] => H+ [cytoplasm] + L-arginine [extracellular] | several | - | KLMA_10789 | -
symport: H+, L-arginine [e]=>[c] | H+ [extracellular] + L-arginine [extracellular] => H+ [cytoplasm] + L-arginine [cytoplasm] | several | - | KLMA_20833 | -
antiport: H+ vs L-arginine [e]<=>[c] | L-arginine [cytoplasm] + H+ [extracellular] => H+ [cytoplasm] + L-arginine [extracellular] | several | - | KLMA_60531 | -
symport: H+, L-arginine [e]=>[c] | H+ [extracellular] + L-arginine [extracellular] => H+ [cytoplasm] + L-arginine [cytoplasm] | several | - | KLMA_50637 | -
antiport: H+ vs L-arginine [e]<=>[c] | L-arginine [cytoplasm] + H+ [extracellular] => H+ [cytoplasm] + L-arginine [extracellular] | several | - | KLMA_80071 | -
symport: L-arginine, L-lysine [e]=>[c] | L-arginine [extracellular] + L-lysine [extracellular] => L-arginine [cytoplasm] + L-lysine [cytoplasm] | several | - | KLMA_10169 | -
antiport: H+ vs L-arginine [e]<=>[c] | L-arginine [cytoplasm] + H+ [extracellular] => H+ [cytoplasm] + L-arginine [extracellular] | several | - | KLMA_10009 | -
symport: L-arginine, L-lysine [e]=>[c] | L-arginine [extracellular] + L-lysine [extracellular] => L-arginine [cytoplasm] + L-lysine [cytoplasm] | several | - | KLMA_10684 | -
antiport: H+ vs L-arginine [e]<=>[c] | L-arginine [cytoplasm] + H+ [extracellular] => H+ [cytoplasm] + L-arginine [extracellular] | several | - | KLMA_30001 | -
antiport: agmatine vs L-arginine [e]<=>[c] | agmatine [cytoplasm] + L-arginine [extracellular] => L-arginine [cytoplasm] + agmatine [extracellular] | several | - | KLMA_40123 | -
antiport: H+ vs L-arginine [e]<=>[c] | L-arginine [cytoplasm] + H+ [extracellular] => H+ [cytoplasm] + L-arginine [extracellular] | several | - | KLMA_50001 | -
antiport: agmatine vs L-arginine [e]<=>[c] | agmatine [cytoplasm] + L-arginine [extracellular] => L-arginine [cytoplasm] + agmatine [extracellular] | several | - | KLMA_10394 | -
antiport: H+ vs L-arginine [e]<=>[c] | L-arginine [cytoplasm] + H+ [extracellular] => H+ [cytoplasm] + L-arginine [extracellular] | several | - | KLMA_60558 | -
antiport: agmatine vs L-arginine [e]<=>[c] | agmatine [cytoplasm] + L-arginine [extracellular] => L-arginine [cytoplasm] + agmatine [extracellular] | several | - | KLMA_10071 | -
diffusion: L-arginine [e]<=>[c] | L-arginine [cytoplasm] => L-arginine [extracellular] | several | - | KLMA_70001 | -
antiport: agmatine vs L-arginine [e]<=>[c] | agmatine [cytoplasm] + L-arginine [extracellular] => L-arginine [cytoplasm] + agmatine [extracellular] | several | - | KLMA_80054 | -
diffusion: L-arginine [e]<=>[c] | L-arginine [cytoplasm] => L-arginine [extracellular] | several | - | KLMA_30276 | -
antiport: agmatine vs L-arginine [e]<=>[c] | agmatine [cytoplasm] + L-arginine [extracellular] => L-arginine [cytoplasm] + agmatine [extracellular] | several | - | KLMA_50232 | -
diffusion: L-arginine [e]<=>[c] | L-arginine [cytoplasm] => L-arginine [extracellular] | several | - | KLMA_20151 | -
antiport: agmatine vs L-arginine [e]<=>[c] | agmatine [cytoplasm] + L-arginine [extracellular] => L-arginine [cytoplasm] + agmatine [extracellular] | several | - | KLMA_10532 | -
diffusion: L-arginine [e]<=>[c] | L-arginine [cytoplasm] => L-arginine [extracellular] | several | - | KLMA_40084 | -
antiport: H+ vs L-arginine [e]<=>[c] | H+ [cytoplasm] + L-arginine [extracellular] => L-arginine [cytoplasm] + H+ [extracellular] | several | - | KLMA_70001 | -
diffusion: L-arginine [e]<=>[c] | L-arginine [cytoplasm] => L-arginine [extracellular] | several | - | KLMA_50139 | -
antiport: H+ vs L-arginine [e]<=>[c] | H+ [cytoplasm] + L-arginine [extracellular] => L-arginine [cytoplasm] + H+ [extracellular] | several | - | KLMA_60041 | -
diffusion: L-arginine [e]<=>[c] | L-arginine [cytoplasm] => L-arginine [extracellular] | several | - | KLMA_10519 | -
antiport: H+ vs L-arginine [e]<=>[c] | H+ [cytoplasm] + L-arginine [extracellular] => L-arginine [cytoplasm] + H+ [extracellular] | several | - | KLMA_20366 | -
diffusion: L-arginine [e]<=>[c] | L-arginine [cytoplasm] => L-arginine [extracellular] | several | - | KLMA_10008 | -
antiport: H+ vs L-arginine [e]<=>[c] | H+ [cytoplasm] + L-arginine [extracellular] => L-arginine [cytoplasm] + H+ [extracellular] | several | - | KLMA_30073 | -
diffusion: L-arginine [e]<=>[c] | L-arginine [cytoplasm] => L-arginine [extracellular] | several | - | KLMA_10010 | -
antiport: H+ vs L-arginine [e]<=>[c] | H+ [cytoplasm] + L-arginine [extracellular] => L-arginine [cytoplasm] + H+ [extracellular] | several | - | KLMA_80416 | -
diffusion: L-arginine [e]<=>[c] | L-arginine [cytoplasm] => L-arginine [extracellular] | several | - | KLMA_40087 | -
antiport: H+ vs L-arginine [e]<=>[c] | H+ [cytoplasm] + L-arginine [extracellular] => L-arginine [cytoplasm] + H+ [extracellular] | several | - | KLMA_30093 | -
diffusion: L-arginine [e]<=>[c] | L-arginine [cytoplasm] => L-arginine [extracellular] | several | - | KLMA_50065 | -
antiport: H+ vs L-arginine [e]<=>[c] | H+ [cytoplasm] + L-arginine [extracellular] => L-arginine [cytoplasm] + H+ [extracellular] | several | - | KLMA_20795 | -
diffusion: L-arginine [e]<=>[c] | L-arginine [cytoplasm] => L-arginine [extracellular] | several | - | KLMA_40627 | -
antiport: H+ vs L-arginine [e]<=>[c] | H+ [cytoplasm] + L-arginine [extracellular] => L-arginine [cytoplasm] + H+ [extracellular] | several | - | KLMA_20485 | -
diffusion: L-arginine [e]<=>[c] | L-arginine [cytoplasm] => L-arginine [extracellular] | several | - | KLMA_30001 | -
antiport: H+ vs L-arginine [e]<=>[c] | H+ [cytoplasm] + L-arginine [extracellular] => L-arginine [cytoplasm] + H+ [extracellular] | several | - | KLMA_20592 | -
diffusion: L-arginine [e]<=>[c] | L-arginine [cytoplasm] => L-arginine [extracellular] | several | - | KLMA_50001 | -
antiport: H+ vs L-arginine [e]<=>[c] | H+ [cytoplasm] + L-arginine [extracellular] => L-arginine [cytoplasm] + H+ [extracellular] | several | - | KLMA_50233 | -
diffusion: L-arginine [e]<=>[c] | L-arginine [cytoplasm] => L-arginine [extracellular] | several | - | KLMA_60558 | -
antiport: H+ vs L-arginine [e]<=>[c] | H+ [cytoplasm] + L-arginine [extracellular] => L-arginine [cytoplasm] + H+ [extracellular] | several | - | KLMA_70354 | -
antiport: H+ vs L-arginine [e]<=>[c] | H+ [cytoplasm] + L-arginine [extracellular] => L-arginine [cytoplasm] + H+ [extracellular] | several | - | KLMA_50433 | -
antiport: H+ vs L-arginine [e]<=>[c] | H+ [cytoplasm] + L-arginine [extracellular] => L-arginine [cytoplasm] + H+ [extracellular] | several | - | KLMA_40096 | -
antiport: H+ vs L-arginine [e]<=>[c] | H+ [cytoplasm] + L-arginine [extracellular] => L-arginine [cytoplasm] + H+ [extracellular] | several | - | KLMA_20544 | -
antiport: H+ vs L-arginine [e]<=>[c] | H+ [cytoplasm] + L-arginine [extracellular] => L-arginine [cytoplasm] + H+ [extracellular] | several | - | KLMA_20151 | -
antiport: H+ vs L-arginine [e]<=>[c] | H+ [cytoplasm] + L-arginine [extracellular] => L-arginine [cytoplasm] + H+ [extracellular] | several | - | KLMA_40084 | -
antiport: H+ vs L-arginine [e]<=>[c] | H+ [cytoplasm] + L-arginine [extracellular] => L-arginine [cytoplasm] + H+ [extracellular] | several | - | KLMA_50139 | -
antiport: H+ vs L-arginine [e]<=>[c] | H+ [cytoplasm] + L-arginine [extracellular] => L-arginine [cytoplasm] + H+ [extracellular] | several | - | KLMA_80068 | -
antiport: H+ vs L-arginine [e]<=>[c] | H+ [cytoplasm] + L-arginine [extracellular] => L-arginine [cytoplasm] + H+ [extracellular] | several | - | KLMA_80174 | -
antiport: H+ vs L-arginine [e]<=>[c] | H+ [cytoplasm] + L-arginine [extracellular] => L-arginine [cytoplasm] + H+ [extracellular] | several | - | KLMA_10789 | -
antiport: H+ vs L-arginine [e]<=>[c] | H+ [cytoplasm] + L-arginine [extracellular] => L-arginine [cytoplasm] + H+ [extracellular] | several | - | KLMA_60531 | -
antiport: H+ vs L-arginine [e]<=>[c] | H+ [cytoplasm] + L-arginine [extracellular] => L-arginine [cytoplasm] + H+ [extracellular] | several | - | KLMA_80071 | -
antiport: H+ vs L-arginine [e]<=>[c] | H+ [cytoplasm] + L-arginine [extracellular] => L-arginine [cytoplasm] + H+ [extracellular] | several | - | KLMA_10009 | -
antiport: H+ vs L-arginine [e]<=>[c] | H+ [cytoplasm] + L-arginine [extracellular] => L-arginine [cytoplasm] + H+ [extracellular] | several | - | KLMA_30001 | -
antiport: H+ vs L-arginine [e]<=>[c] | H+ [cytoplasm] + L-arginine [extracellular] => L-arginine [cytoplasm] + H+ [extracellular] | several | - | KLMA_50001 | -
antiport: H+ vs L-arginine [e]<=>[c] | H+ [cytoplasm] + L-arginine [extracellular] => L-arginine [cytoplasm] + H+ [extracellular] | several | - | KLMA_60558 | -
diffusion: L-arginine [e]<=>[c] | L-arginine [extracellular] => L-arginine [cytoplasm] | several | - | KLMA_70001 | -
diffusion: L-arginine [e]<=>[c] | L-arginine [extracellular] => L-arginine [cytoplasm] | several | - | KLMA_30276 | -
diffusion: L-arginine [e]<=>[c] | L-arginine [extracellular] => L-arginine [cytoplasm] | several | - | KLMA_20151 | -
diffusion: L-arginine [e]<=>[c] | L-arginine [extracellular] => L-arginine [cytoplasm] | several | - | KLMA_40084 | -
diffusion: L-arginine [e]<=>[c] | L-arginine [extracellular] => L-arginine [cytoplasm] | several | - | KLMA_50139 | -
diffusion: L-arginine [e]<=>[c] | L-arginine [extracellular] => L-arginine [cytoplasm] | several | - | KLMA_10519 | -
diffusion: L-arginine [e]<=>[c] | L-arginine [extracellular] => L-arginine [cytoplasm] | several | - | KLMA_10008 | -
diffusion: L-arginine [e]<=>[c] | L-arginine [extracellular] => L-arginine [cytoplasm] | several | - | KLMA_10010 | -
diffusion: L-arginine [e]<=>[c] | L-arginine [extracellular] => L-arginine [cytoplasm] | several | - | KLMA_40087 | -
diffusion: L-arginine [e]<=>[c] | L-arginine [extracellular] => L-arginine [cytoplasm] | several | - | KLMA_50065 | -
diffusion: L-arginine [e]<=>[c] | L-arginine [extracellular] => L-arginine [cytoplasm] | several | - | KLMA_40627 | -
diffusion: L-arginine [e]<=>[c] | L-arginine [extracellular] => L-arginine [cytoplasm] | several | - | KLMA_30001 | -
diffusion: L-arginine [e]<=>[c] | L-arginine [extracellular] => L-arginine [cytoplasm] | several | - | KLMA_50001 | -
diffusion: L-arginine [e]<=>[c] | L-arginine [extracellular] => L-arginine [cytoplasm] | several | - | KLMA_60558 | -
antiport: agmatine vs D-arginine [e]<=>[c] | D-arginine [cytoplasm] + agmatine [extracellular] => agmatine [cytoplasm] + D-arginine [extracellular] | several | - | KLMA_40123 | -
antiport: agmatine vs D-arginine [e]<=>[c] | agmatine [cytoplasm] + D-arginine [extracellular] => D-arginine [cytoplasm] + agmatine [extracellular] | several | - | KLMA_40123 | -
antiport: agmatine vs D-arginine [e]<=>[c] | D-arginine [cytoplasm] + agmatine [extracellular] => agmatine [cytoplasm] + D-arginine [extracellular] | several | - | KLMA_10394 | -
antiport: agmatine vs D-arginine [e]<=>[c] | agmatine [cytoplasm] + D-arginine [extracellular] => D-arginine [cytoplasm] + agmatine [extracellular] | several | - | KLMA_10394 | -
antiport: agmatine vs D-arginine [e]<=>[c] | D-arginine [cytoplasm] + agmatine [extracellular] => agmatine [cytoplasm] + D-arginine [extracellular] | several | - | KLMA_10071 | -
antiport: agmatine vs D-arginine [e]<=>[c] | agmatine [cytoplasm] + D-arginine [extracellular] => D-arginine [cytoplasm] + agmatine [extracellular] | several | - | KLMA_10071 | -
antiport: agmatine vs D-arginine [e]<=>[c] | D-arginine [cytoplasm] + agmatine [extracellular] => agmatine [cytoplasm] + D-arginine [extracellular] | several | - | KLMA_80054 | -
antiport: agmatine vs D-arginine [e]<=>[c] | agmatine [cytoplasm] + D-arginine [extracellular] => D-arginine [cytoplasm] + agmatine [extracellular] | several | - | KLMA_80054 | -
antiport: agmatine vs D-arginine [e]<=>[c] | D-arginine [cytoplasm] + agmatine [extracellular] => agmatine [cytoplasm] + D-arginine [extracellular] | several | - | KLMA_50232 | -
antiport: agmatine vs D-arginine [e]<=>[c] | agmatine [cytoplasm] + D-arginine [extracellular] => D-arginine [cytoplasm] + agmatine [extracellular] | several | - | KLMA_50232 | -
antiport: agmatine vs D-arginine [e]<=>[c] | D-arginine [cytoplasm] + agmatine [extracellular] => agmatine [cytoplasm] + D-arginine [extracellular] | several | - | KLMA_10532 | -
antiport: agmatine vs D-arginine [e]<=>[c] | agmatine [cytoplasm] + D-arginine [extracellular] => D-arginine [cytoplasm] + agmatine [extracellular] | several | - | KLMA_10532 | -
antiport: agmatine vs H+ [e]=>[c] | H+ [cytoplasm] + agmatine [extracellular] => H+ [extracellular] + agmatine [cytoplasm] | several | - | KLMA_20580 | -
antiport: agmatine vs H+ [e]=>[c] | H+ [extracellular] + agmatine [cytoplasm] => H+ [cytoplasm] + agmatine [extracellular] | several | - | KLMA_20580 | -
antiport: D-arginine vs H+ [e]<=>[c] | H+ [extracellular] + D-arginine [cytoplasm] => H+ [cytoplasm] + D-arginine [extracellular] | several | - | KLMA_70354 | -
symport: D-arginine, H+ [e]=>[c] | H+ [extracellular] + D-arginine [extracellular] => H+ [cytoplasm] + D-arginine [cytoplasm] | several | - | KLMA_50040 | -
antiport: D-arginine vs H+ [e]<=>[c] | H+ [extracellular] + D-arginine [cytoplasm] => H+ [cytoplasm] + D-arginine [extracellular] | several | - | KLMA_60531 | -
symport: D-arginine, H+ [e]=>[c] | H+ [extracellular] + D-arginine [extracellular] => H+ [cytoplasm] + D-arginine [cytoplasm] | several | - | KLMA_10071 | -
antiport: D-arginine vs H+ [e]<=>[c] | H+ [extracellular] + D-arginine [cytoplasm] => H+ [cytoplasm] + D-arginine [extracellular] | several | - | KLMA_60041 | -
symport: D-arginine, H+ [e]=>[c] | H+ [extracellular] + D-arginine [extracellular] => H+ [cytoplasm] + D-arginine [cytoplasm] | several | - | KLMA_80054 | -
antiport: D-arginine vs H+ [e]<=>[c] | H+ [extracellular] + D-arginine [cytoplasm] => H+ [cytoplasm] + D-arginine [extracellular] | several | - | KLMA_30093 | -
symport: D-arginine, H+ [e]=>[c] | H+ [extracellular] + D-arginine [extracellular] => H+ [cytoplasm] + D-arginine [cytoplasm] | several | - | KLMA_30509 | -
antiport: D-arginine vs H+ [e]<=>[c] | H+ [extracellular] + D-arginine [cytoplasm] => H+ [cytoplasm] + D-arginine [extracellular] | several | - | KLMA_20795 | -
symport: D-arginine, H+ [e]=>[c] | H+ [extracellular] + D-arginine [extracellular] => H+ [cytoplasm] + D-arginine [cytoplasm] | several | - | KLMA_10107 | -
antiport: D-arginine vs H+ [e]<=>[c] | H+ [extracellular] + D-arginine [cytoplasm] => H+ [cytoplasm] + D-arginine [extracellular] | several | - | KLMA_20485 | -
symport: D-arginine, H+ [e]=>[c] | H+ [extracellular] + D-arginine [extracellular] => H+ [cytoplasm] + D-arginine [cytoplasm] | several | - | KLMA_30073 | -
antiport: D-arginine vs H+ [e]<=>[c] | H+ [extracellular] + D-arginine [cytoplasm] => H+ [cytoplasm] + D-arginine [extracellular] | several | - | KLMA_20592 | -
symport: D-arginine, H+ [e]=>[c] | H+ [extracellular] + D-arginine [extracellular] => H+ [cytoplasm] + D-arginine [cytoplasm] | several | - | KLMA_30017 | -
antiport: D-arginine vs H+ [e]<=>[c] | H+ [extracellular] + D-arginine [cytoplasm] => H+ [cytoplasm] + D-arginine [extracellular] | several | - | KLMA_50433 | -
symport: D-arginine, H+ [e]=>[c] | H+ [extracellular] + D-arginine [extracellular] => H+ [cytoplasm] + D-arginine [cytoplasm] | several | - | KLMA_60221 | -
antiport: D-arginine vs H+ [e]<=>[c] | H+ [extracellular] + D-arginine [cytoplasm] => H+ [cytoplasm] + D-arginine [extracellular] | several | - | KLMA_80068 | -
symport: D-arginine, H+ [e]=>[c] | H+ [extracellular] + D-arginine [extracellular] => H+ [cytoplasm] + D-arginine [cytoplasm] | several | - | KLMA_50232 | -
diffusion: D-arginine [e]<=>[c] | D-arginine [cytoplasm] => D-arginine [extracellular] | several | - | KLMA_70001 | -
symport: D-arginine, H+ [e]=>[c] | H+ [extracellular] + D-arginine [extracellular] => H+ [cytoplasm] + D-arginine [cytoplasm] | several | - | KLMA_30352 | -
diffusion: D-arginine [e]<=>[c] | D-arginine [cytoplasm] => D-arginine [extracellular] | several | - | KLMA_30276 | -
symport: D-arginine, H+ [e]=>[c] | H+ [extracellular] + D-arginine [extracellular] => H+ [cytoplasm] + D-arginine [cytoplasm] | several | - | KLMA_50507 | -
diffusion: D-arginine [e]<=>[c] | D-arginine [cytoplasm] => D-arginine [extracellular] | several | - | KLMA_20151 | -
symport: D-arginine, H+ [e]=>[c] | H+ [extracellular] + D-arginine [extracellular] => H+ [cytoplasm] + D-arginine [cytoplasm] | several | - | KLMA_70214 | -
diffusion: D-arginine [e]<=>[c] | D-arginine [cytoplasm] => D-arginine [extracellular] | several | - | KLMA_40084 | -
symport: D-arginine, H+ [e]=>[c] | H+ [extracellular] + D-arginine [extracellular] => H+ [cytoplasm] + D-arginine [cytoplasm] | several | - | KLMA_10532 | -
diffusion: D-arginine [e]<=>[c] | D-arginine [cytoplasm] => D-arginine [extracellular] | several | - | KLMA_50139 | -
symport: D-arginine, H+ [e]=>[c] | H+ [extracellular] + D-arginine [extracellular] => H+ [cytoplasm] + D-arginine [cytoplasm] | several | - | KLMA_10386 | -
diffusion: D-arginine [e]<=>[c] | D-arginine [cytoplasm] => D-arginine [extracellular] | several | - | KLMA_10519 | -
symport: D-arginine, H+ [e]=>[c] | H+ [extracellular] + D-arginine [extracellular] => H+ [cytoplasm] + D-arginine [cytoplasm] | several | - | KLMA_70384 | -
diffusion: D-arginine [e]<=>[c] | D-arginine [cytoplasm] => D-arginine [extracellular] | several | - | KLMA_10008 | -
symport: D-arginine, H+ [e]=>[c] | H+ [extracellular] + D-arginine [extracellular] => H+ [cytoplasm] + D-arginine [cytoplasm] | several | - | KLMA_80006 | -
diffusion: D-arginine [e]<=>[c] | D-arginine [cytoplasm] => D-arginine [extracellular] | several | - | KLMA_10010 | -
symport: D-arginine, H+ [e]=>[c] | H+ [extracellular] + D-arginine [extracellular] => H+ [cytoplasm] + D-arginine [cytoplasm] | several | - | KLMA_80007 | -
diffusion: D-arginine [e]<=>[c] | D-arginine [cytoplasm] => D-arginine [extracellular] | several | - | KLMA_40087 | -
symport: D-arginine, H+ [e]=>[c] | H+ [extracellular] + D-arginine [extracellular] => H+ [cytoplasm] + D-arginine [cytoplasm] | several | - | KLMA_40123 | -
diffusion: D-arginine [e]<=>[c] | D-arginine [cytoplasm] => D-arginine [extracellular] | several | - | KLMA_50065 | -
symport: D-arginine, H+ [e]=>[c] | H+ [extracellular] + D-arginine [extracellular] => H+ [cytoplasm] + D-arginine [cytoplasm] | several | - | KLMA_10005 | -
diffusion: D-arginine [e]<=>[c] | D-arginine [cytoplasm] => D-arginine [extracellular] | several | - | KLMA_40627 | -
symport: D-arginine, H+ [e]=>[c] | H+ [extracellular] + D-arginine [extracellular] => H+ [cytoplasm] + D-arginine [cytoplasm] | several | - | KLMA_20833 | -
diffusion: D-arginine [e]<=>[c] | D-arginine [cytoplasm] => D-arginine [extracellular] | several | - | KLMA_30001 | -
symport: D-arginine, H+ [e]=>[c] | H+ [extracellular] + D-arginine [extracellular] => H+ [cytoplasm] + D-arginine [cytoplasm] | several | - | KLMA_50637 | -
diffusion: D-arginine [e]<=>[c] | D-arginine [cytoplasm] => D-arginine [extracellular] | several | - | KLMA_50001 | -
symport: D-arginine, H+ [e]=>[c] | H+ [extracellular] + D-arginine [extracellular] => H+ [cytoplasm] + D-arginine [cytoplasm] | several | - | KLMA_10106 | -
diffusion: D-arginine [e]<=>[c] | D-arginine [cytoplasm] => D-arginine [extracellular] | several | - | KLMA_60558 | -
symport: D-arginine, H+ [e]=>[c] | H+ [extracellular] + D-arginine [extracellular] => H+ [cytoplasm] + D-arginine [cytoplasm] | several | - | KLMA_60074 | -
symport: D-arginine, H+ [e]=>[c] | H+ [extracellular] + D-arginine [extracellular] => H+ [cytoplasm] + D-arginine [cytoplasm] | several | - | KLMA_10394 | -
symport: D-arginine, L-lysine [e]=>[c] | L-lysine [extracellular] + D-arginine [extracellular] => L-lysine [cytoplasm] + D-arginine [cytoplasm] | several | - | KLMA_10169 | -
active diffusion: L-lysine [c]=>[e] | ATP [cytoplasm] + H2O [cytoplasm] + L-lysine [cytoplasm] => H+ [cytoplasm] + ADP [cytoplasm] + phosphate [cytoplasm] + L-lysine [extracellular] | several | - | KLMA_20471 | -
active diffusion: L-lysine [e]=>[c] | ATP [cytoplasm] + H2O [cytoplasm] + L-lysine [extracellular] => H+ [cytoplasm] + ADP [cytoplasm] + phosphate [cytoplasm] + L-lysine [cytoplasm] | several | - | KLMA_10655 | -
active diffusion: L-lysine [c]=>[e] | ATP [cytoplasm] + H2O [cytoplasm] + L-lysine [cytoplasm] => H+ [cytoplasm] + ADP [cytoplasm] + phosphate [cytoplasm] + L-lysine [extracellular] | several | - | KLMA_10655 | -
active diffusion: L-lysine [e]=>[c] | ATP [cytoplasm] + H2O [cytoplasm] + L-lysine [extracellular] => H+ [cytoplasm] + ADP [cytoplasm] + phosphate [cytoplasm] + L-lysine [cytoplasm] | several | - | KLMA_40244 | -
active diffusion: L-lysine [c]=>[e] | ATP [cytoplasm] + H2O [cytoplasm] + L-lysine [cytoplasm] => H+ [cytoplasm] + ADP [cytoplasm] + phosphate [cytoplasm] + L-lysine [extracellular] | several | - | KLMA_40244 | -
active diffusion: L-lysine [e]=>[c] | ATP [cytoplasm] + H2O [cytoplasm] + L-lysine [extracellular] => H+ [cytoplasm] + ADP [cytoplasm] + phosphate [cytoplasm] + L-lysine [cytoplasm] | several | - | KLMA_40245 | -
active diffusion: L-lysine [c]=>[e] | ATP [cytoplasm] + H2O [cytoplasm] + L-lysine [cytoplasm] => H+ [cytoplasm] + ADP [cytoplasm] + phosphate [cytoplasm] + L-lysine [extracellular] | several | - | KLMA_40245 | -
active diffusion: L-lysine [e]=>[c] | ATP [cytoplasm] + H2O [cytoplasm] + L-lysine [extracellular] => H+ [cytoplasm] + ADP [cytoplasm] + phosphate [cytoplasm] + L-lysine [cytoplasm] | several | - | KLMA_10653 | -
active diffusion: L-lysine [c]=>[e] | ATP [cytoplasm] + H2O [cytoplasm] + L-lysine [cytoplasm] => H+ [cytoplasm] + ADP [cytoplasm] + phosphate [cytoplasm] + L-lysine [extracellular] | several | - | KLMA_10653 | -
symport: D-arginine, L-lysine [e]=>[c] | L-lysine [extracellular] + D-arginine [extracellular] => L-lysine [cytoplasm] + D-arginine [cytoplasm] | several | - | KLMA_10684 | -
antiport: H+ vs L-lysine [e]<=>[c] | H+ [extracellular] + L-lysine [cytoplasm] => H+ [cytoplasm] + L-lysine [extracellular] | several | - | KLMA_10009 | -
symport: H+, L-lysine [e]=>[c] | H+ [extracellular] + L-lysine [extracellular] => H+ [cytoplasm] + L-lysine [cytoplasm] | several | - | KLMA_50040 | -
antiport: H+ vs L-lysine [e]<=>[c] | H+ [extracellular] + L-lysine [cytoplasm] => H+ [cytoplasm] + L-lysine [extracellular] | several | - | KLMA_30001 | -
symport: H+, L-lysine [e]=>[c] | H+ [extracellular] + L-lysine [extracellular] => H+ [cytoplasm] + L-lysine [cytoplasm] | several | - | KLMA_10106 | -
antiport: H+ vs L-lysine [e]<=>[c] | H+ [extracellular] + L-lysine [cytoplasm] => H+ [cytoplasm] + L-lysine [extracellular] | several | - | KLMA_50001 | -
symport: H+, L-lysine [e]=>[c] | H+ [extracellular] + L-lysine [extracellular] => H+ [cytoplasm] + L-lysine [cytoplasm] | several | - | KLMA_60074 | -
antiport: H+ vs L-lysine [e]<=>[c] | H+ [extracellular] + L-lysine [cytoplasm] => H+ [cytoplasm] + L-lysine [extracellular] | several | - | KLMA_60558 | -
symport: H+, L-lysine [e]=>[c] | H+ [extracellular] + L-lysine [extracellular] => H+ [cytoplasm] + L-lysine [cytoplasm] | several | - | KLMA_10394 | -
antiport: H+ vs L-lysine [e]<=>[c] | H+ [extracellular] + L-lysine [cytoplasm] => H+ [cytoplasm] + L-lysine [extracellular] | several | - | KLMA_70001 | -
symport: H+, L-lysine [e]=>[c] | H+ [extracellular] + L-lysine [extracellular] => H+ [cytoplasm] + L-lysine [cytoplasm] | several | - | KLMA_10071 | -
antiport: H+ vs L-lysine [e]<=>[c] | H+ [extracellular] + L-lysine [cytoplasm] => H+ [cytoplasm] + L-lysine [extracellular] | several | - | KLMA_60041 | -
symport: H+, L-lysine [e]=>[c] | H+ [extracellular] + L-lysine [extracellular] => H+ [cytoplasm] + L-lysine [cytoplasm] | several | - | KLMA_80054 | -
antiport: H+ vs L-lysine [e]<=>[c] | H+ [extracellular] + L-lysine [cytoplasm] => H+ [cytoplasm] + L-lysine [extracellular] | several | - | KLMA_20366 | -
symport: H+, L-lysine [e]=>[c] | H+ [extracellular] + L-lysine [extracellular] => H+ [cytoplasm] + L-lysine [cytoplasm] | several | - | KLMA_30509 | -
antiport: H+ vs L-lysine [e]<=>[c] | H+ [extracellular] + L-lysine [cytoplasm] => H+ [cytoplasm] + L-lysine [extracellular] | several | - | KLMA_30073 | -
symport: H+, L-lysine [e]=>[c] | H+ [extracellular] + L-lysine [extracellular] => H+ [cytoplasm] + L-lysine [cytoplasm] | several | - | KLMA_10107 | -
antiport: H+ vs L-lysine [e]<=>[c] | H+ [extracellular] + L-lysine [cytoplasm] => H+ [cytoplasm] + L-lysine [extracellular] | several | - | KLMA_30093 | -
symport: H+, L-lysine [e]=>[c] | H+ [extracellular] + L-lysine [extracellular] => H+ [cytoplasm] + L-lysine [cytoplasm] | several | - | KLMA_20366 | -
antiport: H+ vs L-lysine [e]<=>[c] | H+ [extracellular] + L-lysine [cytoplasm] => H+ [cytoplasm] + L-lysine [extracellular] | several | - | KLMA_20795 | -
symport: H+, L-lysine [e]=>[c] | H+ [extracellular] + L-lysine [extracellular] => H+ [cytoplasm] + L-lysine [cytoplasm] | several | - | KLMA_30073 | -
antiport: H+ vs L-lysine [e]<=>[c] | H+ [extracellular] + L-lysine [cytoplasm] => H+ [cytoplasm] + L-lysine [extracellular] | several | - | KLMA_70354 | -
symport: H+, L-lysine [e]=>[c] | H+ [extracellular] + L-lysine [extracellular] => H+ [cytoplasm] + L-lysine [cytoplasm] | several | - | KLMA_80416 | -
antiport: H+ vs L-lysine [e]<=>[c] | H+ [extracellular] + L-lysine [cytoplasm] => H+ [cytoplasm] + L-lysine [extracellular] | several | - | KLMA_20485 | -
symport: H+, L-lysine [e]=>[c] | H+ [extracellular] + L-lysine [extracellular] => H+ [cytoplasm] + L-lysine [cytoplasm] | several | - | KLMA_70214 | -
antiport: H+ vs L-lysine [e]<=>[c] | H+ [extracellular] + L-lysine [cytoplasm] => H+ [cytoplasm] + L-lysine [extracellular] | several | - | KLMA_20592 | -
symport: H+, L-lysine [e]=>[c] | H+ [extracellular] + L-lysine [extracellular] => H+ [cytoplasm] + L-lysine [cytoplasm] | several | - | KLMA_30017 | -
antiport: H+ vs L-lysine [e]<=>[c] | H+ [extracellular] + L-lysine [cytoplasm] => H+ [cytoplasm] + L-lysine [extracellular] | several | - | KLMA_50233 | -
symport: H+, L-lysine [e]=>[c] | H+ [extracellular] + L-lysine [extracellular] => H+ [cytoplasm] + L-lysine [cytoplasm] | several | - | KLMA_60221 | -
antiport: H+ vs L-lysine [e]<=>[c] | H+ [extracellular] + L-lysine [cytoplasm] => H+ [cytoplasm] + L-lysine [extracellular] | several | - | KLMA_50232 | -
symport: H+, L-lysine [e]=>[c] | H+ [extracellular] + L-lysine [extracellular] => H+ [cytoplasm] + L-lysine [cytoplasm] | several | - | KLMA_50232 | -
antiport: H+ vs L-lysine [e]<=>[c] | H+ [extracellular] + L-lysine [cytoplasm] => H+ [cytoplasm] + L-lysine [extracellular] | several | - | KLMA_10532 | -
symport: H+, L-lysine [e]=>[c] | H+ [extracellular] + L-lysine [extracellular] => H+ [cytoplasm] + L-lysine [cytoplasm] | several | - | KLMA_30352 | -
antiport: H+ vs L-lysine [e]<=>[c] | H+ [extracellular] + L-lysine [cytoplasm] => H+ [cytoplasm] + L-lysine [extracellular] | several | - | KLMA_50433 | -
symport: H+, L-lysine [e]=>[c] | H+ [extracellular] + L-lysine [extracellular] => H+ [cytoplasm] + L-lysine [cytoplasm] | several | - | KLMA_50507 | -
antiport: H+ vs L-lysine [e]<=>[c] | H+ [extracellular] + L-lysine [cytoplasm] => H+ [cytoplasm] + L-lysine [extracellular] | several | - | KLMA_40096 | -
symport: H+, L-lysine [e]=>[c] | H+ [extracellular] + L-lysine [extracellular] => H+ [cytoplasm] + L-lysine [cytoplasm] | several | - | KLMA_10532 | -
antiport: H+ vs L-lysine [e]<=>[c] | H+ [extracellular] + L-lysine [cytoplasm] => H+ [cytoplasm] + L-lysine [extracellular] | several | - | KLMA_20544 | -
symport: H+, L-lysine [e]=>[c] | H+ [extracellular] + L-lysine [extracellular] => H+ [cytoplasm] + L-lysine [cytoplasm] | several | - | KLMA_10386 | -
antiport: H+ vs L-lysine [e]<=>[c] | H+ [extracellular] + L-lysine [cytoplasm] => H+ [cytoplasm] + L-lysine [extracellular] | several | - | KLMA_20151 | -
symport: H+, L-lysine [e]=>[c] | H+ [extracellular] + L-lysine [extracellular] => H+ [cytoplasm] + L-lysine [cytoplasm] | several | - | KLMA_70384 | -
antiport: H+ vs L-lysine [e]<=>[c] | H+ [extracellular] + L-lysine [cytoplasm] => H+ [cytoplasm] + L-lysine [extracellular] | several | - | KLMA_40084 | -
symport: H+, L-lysine [e]=>[c] | H+ [extracellular] + L-lysine [extracellular] => H+ [cytoplasm] + L-lysine [cytoplasm] | several | - | KLMA_80006 | -
antiport: H+ vs L-lysine [e]<=>[c] | H+ [extracellular] + L-lysine [cytoplasm] => H+ [cytoplasm] + L-lysine [extracellular] | several | - | KLMA_80174 | -
symport: H+, L-lysine [e]=>[c] | H+ [extracellular] + L-lysine [extracellular] => H+ [cytoplasm] + L-lysine [cytoplasm] | several | - | KLMA_80007 | -
antiport: H+ vs L-lysine [e]<=>[c] | H+ [extracellular] + L-lysine [cytoplasm] => H+ [cytoplasm] + L-lysine [extracellular] | several | - | KLMA_50139 | -
symport: H+, L-lysine [e]=>[c] | H+ [extracellular] + L-lysine [extracellular] => H+ [cytoplasm] + L-lysine [cytoplasm] | several | - | KLMA_10102 | -
antiport: H+ vs L-lysine [e]<=>[c] | H+ [extracellular] + L-lysine [cytoplasm] => H+ [cytoplasm] + L-lysine [extracellular] | several | - | KLMA_80068 | -
symport: H+, L-lysine [e]=>[c] | H+ [extracellular] + L-lysine [extracellular] => H+ [cytoplasm] + L-lysine [cytoplasm] | several | - | KLMA_60557 | -
antiport: H+ vs L-lysine [e]<=>[c] | H+ [extracellular] + L-lysine [cytoplasm] => H+ [cytoplasm] + L-lysine [extracellular] | several | - | KLMA_40123 | -
symport: H+, L-lysine [e]=>[c] | H+ [extracellular] + L-lysine [extracellular] => H+ [cytoplasm] + L-lysine [cytoplasm] | several | - | KLMA_70152 | -
antiport: H+ vs L-lysine [e]<=>[c] | H+ [extracellular] + L-lysine [cytoplasm] => H+ [cytoplasm] + L-lysine [extracellular] | several | - | KLMA_60074 | -
symport: H+, L-lysine [e]=>[c] | H+ [extracellular] + L-lysine [extracellular] => H+ [cytoplasm] + L-lysine [cytoplasm] | several | - | KLMA_80122 | -
antiport: H+ vs L-lysine [e]<=>[c] | H+ [extracellular] + L-lysine [cytoplasm] => H+ [cytoplasm] + L-lysine [extracellular] | several | - | KLMA_10789 | -
symport: H+, L-lysine [e]=>[c] | H+ [extracellular] + L-lysine [extracellular] => H+ [cytoplasm] + L-lysine [cytoplasm] | several | - | KLMA_40123 | -
antiport: H+ vs L-lysine [e]<=>[c] | H+ [extracellular] + L-lysine [cytoplasm] => H+ [cytoplasm] + L-lysine [extracellular] | several | - | KLMA_10394 | -
symport: H+, L-lysine [e]=>[c] | H+ [extracellular] + L-lysine [extracellular] => H+ [cytoplasm] + L-lysine [cytoplasm] | several | - | KLMA_10005 | -
antiport: H+ vs L-lysine [e]<=>[c] | H+ [extracellular] + L-lysine [cytoplasm] => H+ [cytoplasm] + L-lysine [extracellular] | several | - | KLMA_10071 | -
symport: H+, L-lysine [e]=>[c] | H+ [extracellular] + L-lysine [extracellular] => H+ [cytoplasm] + L-lysine [cytoplasm] | several | - | KLMA_20833 | -
antiport: H+ vs L-lysine [e]<=>[c] | H+ [extracellular] + L-lysine [cytoplasm] => H+ [cytoplasm] + L-lysine [extracellular] | several | - | KLMA_80054 | -
symport: H+, L-lysine [e]=>[c] | H+ [extracellular] + L-lysine [extracellular] => H+ [cytoplasm] + L-lysine [cytoplasm] | several | - | KLMA_50637 | -
antiport: H+ vs L-lysine [e]<=>[c] | H+ [extracellular] + L-lysine [cytoplasm] => H+ [cytoplasm] + L-lysine [extracellular] | several | - | KLMA_80071 | -
antiport: H+ vs L-lysine [e]<=>[c] | H+ [cytoplasm] + L-lysine [extracellular] => H+ [extracellular] + L-lysine [cytoplasm] | several | - | KLMA_10009 | -
diffusion: L-lysine [e]<=>[c] | L-lysine [cytoplasm] => L-lysine [extracellular] | several | - | KLMA_30276 | -
antiport: H+ vs L-lysine [e]<=>[c] | H+ [cytoplasm] + L-lysine [extracellular] => H+ [extracellular] + L-lysine [cytoplasm] | several | - | KLMA_30001 | -
diffusion: L-lysine [e]<=>[c] | L-lysine [cytoplasm] => L-lysine [extracellular] | several | - | KLMA_20151 | -
antiport: H+ vs L-lysine [e]<=>[c] | H+ [cytoplasm] + L-lysine [extracellular] => H+ [extracellular] + L-lysine [cytoplasm] | several | - | KLMA_50001 | -
diffusion: L-lysine [e]<=>[c] | L-lysine [cytoplasm] => L-lysine [extracellular] | several | - | KLMA_40084 | -
antiport: H+ vs L-lysine [e]<=>[c] | H+ [cytoplasm] + L-lysine [extracellular] => H+ [extracellular] + L-lysine [cytoplasm] | several | - | KLMA_60558 | -
diffusion: L-lysine [e]<=>[c] | L-lysine [cytoplasm] => L-lysine [extracellular] | several | - | KLMA_50139 | -
antiport: H+ vs L-lysine [e]<=>[c] | H+ [cytoplasm] + L-lysine [extracellular] => H+ [extracellular] + L-lysine [cytoplasm] | several | - | KLMA_70001 | -
diffusion: L-lysine [e]<=>[c] | L-lysine [cytoplasm] => L-lysine [extracellular] | several | - | KLMA_10519 | -
antiport: H+ vs L-lysine [e]<=>[c] | H+ [cytoplasm] + L-lysine [extracellular] => H+ [extracellular] + L-lysine [cytoplasm] | several | - | KLMA_60041 | -
diffusion: L-lysine [e]<=>[c] | L-lysine [cytoplasm] => L-lysine [extracellular] | several | - | KLMA_10008 | -
antiport: H+ vs L-lysine [e]<=>[c] | H+ [cytoplasm] + L-lysine [extracellular] => H+ [extracellular] + L-lysine [cytoplasm] | several | - | KLMA_20366 | -
diffusion: L-lysine [e]<=>[c] | L-lysine [cytoplasm] => L-lysine [extracellular] | several | - | KLMA_10010 | -
antiport: H+ vs L-lysine [e]<=>[c] | H+ [cytoplasm] + L-lysine [extracellular] => H+ [extracellular] + L-lysine [cytoplasm] | several | - | KLMA_30073 | -
diffusion: L-lysine [e]<=>[c] | L-lysine [cytoplasm] => L-lysine [extracellular] | several | - | KLMA_40087 | -
antiport: H+ vs L-lysine [e]<=>[c] | H+ [cytoplasm] + L-lysine [extracellular] => H+ [extracellular] + L-lysine [cytoplasm] | several | - | KLMA_30093 | -
diffusion: L-lysine [e]<=>[c] | L-lysine [cytoplasm] => L-lysine [extracellular] | several | - | KLMA_40627 | -
antiport: H+ vs L-lysine [e]<=>[c] | H+ [cytoplasm] + L-lysine [extracellular] => H+ [extracellular] + L-lysine [cytoplasm] | several | - | KLMA_20795 | -
diffusion: L-lysine [e]<=>[c] | L-lysine [cytoplasm] => L-lysine [extracellular] | several | - | KLMA_30001 | -
antiport: H+ vs L-lysine [e]<=>[c] | H+ [cytoplasm] + L-lysine [extracellular] => H+ [extracellular] + L-lysine [cytoplasm] | several | - | KLMA_70354 | -

Subsystem: Transport